One subsystem of gapseq_com (YunliEricHsieh/IMIC), a genome-scale metabolic model of an organism or community that the file does not name: 5240 reactions and 2820 genes (part 2 of 25).
The model file names no subsystems; reactions are grouped by the subsystem or pathway that their identifiers have in BiGG, VMH, KEGG or MetaCyc, so a group may be only a fragment of its pathway.

reaction | equation | compartment | EC | gene rule | PMID
MNXR145214_c2 | H+-e0 [extracellular space] + L-Histidine-e0 [extracellular space] → MNXM1 [cytosol_2] + MNXM1107769 [cytosol_2] | several | - | HLX44_RS04150 or HLX44_RS04220 or HLX44_RS09055 or HLX44_RS14605 or HLX44_RS14965 or HLX44_RS15980 or HLX44_RS19720 or HLX44_RS03590 | -
MNXR145214_c2_r | MNXM1 [cytosol_2] + MNXM1107769 [cytosol_2] → H+-e0 [extracellular space] + L-Histidine-e0 [extracellular space] | several | - | HLX44_RS04150 or HLX44_RS04220 or HLX44_RS09055 or HLX44_RS14605 or HLX44_RS14965 or HLX44_RS15980 or HLX44_RS19720 or HLX44_RS07790 | -
MNXR100644_c3 | L-Histidine-e0 [extracellular space] + H2O [cytosol_3] + MNXM3 [cytosol_3] → MNXM1 [cytosol_3] + MNXM9 [cytosol_3] + MNXM40333 [cytosol_3] + MNXM1107769 [cytosol_3] | several | - | HLX45_00705 or HLX45_00725 or HLX45_06195 or HLX45_06200 or HLX45_07040 | -
MNXR100647_c3 | H+-e0 [extracellular space] + MNXM1107769 [cytosol_3] → L-Histidine-e0 [extracellular space] + MNXM1 [cytosol_3] | several | - | HLX45_09885 or HLX45_11530 or HLX45_11535 | -
MNXR145214_c3 | H+-e0 [extracellular space] + L-Histidine-e0 [extracellular space] → MNXM1 [cytosol_3] + MNXM1107769 [cytosol_3] | several | - | HLX45_06040 or HLX45_07415 or HLX45_07695 or HLX45_08895 or HLX45_09665 or HLX45_12545 or HLX45_12970 or HLX45_14965 or HLX45_02620 | -
MNXR145214_c3_r | MNXM1 [cytosol_3] + MNXM1107769 [cytosol_3] → H+-e0 [extracellular space] + L-Histidine-e0 [extracellular space] | several | - | HLX45_06040 or HLX45_07415 or HLX45_07695 or HLX45_08895 or HLX45_09665 or HLX45_12545 or HLX45_12970 or HLX45_14965 or HLX45_04935 | -
MNXR145214_c9 | H+-e0 [extracellular space] + L-Histidine-e0 [extracellular space] → MNXM1 [cytosol_9] + MNXM1107769 [cytosol_9] | several | - | HLX52_13605 or HLX52_07635 | -
MNXR100647_c9 | H+-e0 [extracellular space] + MNXM1107769 [cytosol_9] → L-Histidine-e0 [extracellular space] + MNXM1 [cytosol_9] | several | - | HLX52_09935 or HLX52_11475 | -
MNXR100644_c4 | L-Histidine-e0 [extracellular space] + H2O [cytosol_4] + MNXM3 [cytosol_4] → MNXM1 [cytosol_4] + MNXM9 [cytosol_4] + MNXM40333 [cytosol_4] + MNXM1107769 [cytosol_4] | several | - | HLX46_RS12205 or HLX46_RS12295 or HLX46_RS12885 | -
MNXR100647_c4 | H+-e0 [extracellular space] + MNXM1107769 [cytosol_4] → L-Histidine-e0 [extracellular space] + MNXM1 [cytosol_4] | several | - | HLX46_RS01740 or HLX46_RS01900 or HLX46_RS04225 or HLX46_RS05205 or HLX46_RS05905 or HLX46_RS06980 or HLX46_RS08990 or HLX46_RS09935 or HLX46_RS10190 or HLX46_RS10460 or HLX46_RS11690 or HLX46_RS12000 or HLX46_RS12560 or HLX46_RS12545 or HLX46_RS13555 | -
MNXR145214_c4 | H+-e0 [extracellular space] + L-Histidine-e0 [extracellular space] → MNXM1 [cytosol_4] + MNXM1107769 [cytosol_4] | several | - | (HLX46_RS01000 or HLX46_RS01005 or HLX46_RS01010 or HLX46_RS01045 or HLX46_RS08715 or HLX46_RS11560) and (HLX46_RS01045 or HLX46_RS01920) | -
MNXR145214_c4_r | MNXM1 [cytosol_4] + MNXM1107769 [cytosol_4] → H+-e0 [extracellular space] + L-Histidine-e0 [extracellular space] | several | - | (HLX46_RS01000 or HLX46_RS01005 or HLX46_RS01010 or HLX46_RS01045 or HLX46_RS08715 or HLX46_RS11560) and (HLX46_RS01045 or HLX46_RS01920) | -
MNXR100644_c11 | L-Histidine-e0 [extracellular space] + H2O [cytosol_11] + MNXM3 [cytosol_11] → MNXM1 [cytosol_11] + MNXM40333 [cytosol_11] + MNXM9 [cytosol_11] + MNXM1107769 [cytosol_11] | several | - | HRD57_01645 | -
MNXR100647_c11 | H+-e0 [extracellular space] + MNXM1107769 [cytosol_11] → L-Histidine-e0 [extracellular space] + MNXM1 [cytosol_11] | several | - | - | -
MNXR145214_c11 | H+-e0 [extracellular space] + L-Histidine-e0 [extracellular space] → MNXM1 [cytosol_11] + MNXM1107769 [cytosol_11] | several | - | HRD57_04900 or HRD57_04905 | -
MNXR145214_c11_r | MNXM1 [cytosol_11] + MNXM1107769 [cytosol_11] → H+-e0 [extracellular space] + L-Histidine-e0 [extracellular space] | several | - | HRD57_05460 | -
MNXR100644_c7 | L-Histidine-e0 [extracellular space] + H2O [cytosol_7] + MNXM3 [cytosol_7] → MNXM1 [cytosol_7] + MNXM9 [cytosol_7] + MNXM40333 [cytosol_7] + MNXM1107769 [cytosol_7] | several | - | HLX49_RS11145 | -
MNXR100647_c7 | H+-e0 [extracellular space] + MNXM1107769 [cytosol_7] → L-Histidine-e0 [extracellular space] + MNXM1 [cytosol_7] | several | - | HLX49_RS08380 or HLX49_RS08375 | -
MNXR145214_c7 | H+-e0 [extracellular space] + L-Histidine-e0 [extracellular space] → MNXM1 [cytosol_7] + MNXM1107769 [cytosol_7] | several | - | HLX49_RS00815 or HLX49_RS03160 or HLX49_RS07370 or HLX49_RS07620 or HLX49_RS08420 or HLX49_RS10385 or HLX49_RS10390 or HLX49_RS02090 | -
MNXR145214_c7_r | MNXM1 [cytosol_7] + MNXM1107769 [cytosol_7] → H+-e0 [extracellular space] + L-Histidine-e0 [extracellular space] | several | - | HLX49_RS00815 or HLX49_RS03160 or HLX49_RS07370 or HLX49_RS07620 or HLX49_RS08420 or HLX49_RS10385 or HLX49_RS10390 or HLX49_RS11755 | -
MNXR100644_c6 | L-Histidine-e0 [extracellular space] + H2O [cytosol_6] + MNXM3 [cytosol_6] → MNXM1 [cytosol_6] + MNXM9 [cytosol_6] + MNXM40333 [cytosol_6] + MNXM1107769 [cytosol_6] | several | - | HLX48_RS04335 | -
MNXR100647_c6 | H+-e0 [extracellular space] + MNXM1107769 [cytosol_6] → L-Histidine-e0 [extracellular space] + MNXM1 [cytosol_6] | several | - | (HLX48_RS02875 or HLX48_RS09075 or HLX48_RS09070) and HLX48_RS05945 | -
MNXR145214_c6 | H+-e0 [extracellular space] + L-Histidine-e0 [extracellular space] → MNXM1 [cytosol_6] + MNXM1107769 [cytosol_6] | several | - | HLX48_RS00875 or HLX48_RS02405 or HLX48_RS04335 or HLX48_RS05570 or HLX48_RS09995 or HLX48_RS13170 | -
MNXR145214_c6_r | MNXM1 [cytosol_6] + MNXM1107769 [cytosol_6] → H+-e0 [extracellular space] + L-Histidine-e0 [extracellular space] | several | - | HLX48_RS00875 or HLX48_RS02405 or HLX48_RS04335 or HLX48_RS05570 or HLX48_RS13270 | -
MNXR100644_c14 | L-Histidine-e0 [extracellular space] + MNXM3 [cytosol_14] + H2O [cytosol_14] → MNXM1 [cytosol_14] + MNXM40333 [cytosol_14] + MNXM9 [cytosol_14] + MNXM1107769 [cytosol_14] | several | - | HLV39_RS09880 | -
MNXR100647_c14 | H+-e0 [extracellular space] + MNXM1107769 [cytosol_14] → L-Histidine-e0 [extracellular space] + MNXM1 [cytosol_14] | several | - | (HLV39_RS04195 or HLV39_RS04190 or HLV39_RS08760) and HLV39_RS13695 | -
MNXR145214_c14 | H+-e0 [extracellular space] + L-Histidine-e0 [extracellular space] → MNXM1 [cytosol_14] + MNXM1107769 [cytosol_14] | several | - | HLV39_RS00110 or HLV39_RS02910 or HLV39_RS06845 or HLV39_RS08535 or HLV39_RS09830 or HLV39_RS09880 or HLV39_RS10055 or HLV39_RS10060 or HLV39_RS10155 or HLV39_RS10170 or HLV39_RS10190 or HLV39_RS10345 or HLV39_RS10255 or HLV39_RS12705 or HLV39_RS12825 or HLV39_RS05730 or HLV39_RS11975 | -
MNXR145214_c14_r | MNXM1 [cytosol_14] + MNXM1107769 [cytosol_14] → H+-e0 [extracellular space] + L-Histidine-e0 [extracellular space] | several | - | HLV39_RS00110 or HLV39_RS03505 or HLV39_RS02910 or HLV39_RS06845 or HLV39_RS08535 or HLV39_RS09830 or HLV39_RS09880 or HLV39_RS10055 or HLV39_RS10060 or HLV39_RS10155 or HLV39_RS10170 or HLV39_RS10190 or HLV39_RS10345 or HLV39_RS10255 or HLV39_RS12705 or HLV39_RS12825 | -
MNXR100644_c10 | L-Histidine-e0 [extracellular space] + H2O [cytosol_10] + MNXM3 [cytosol_10] → MNXM1 [cytosol_10] + MNXM9 [cytosol_10] + MNXM40333 [cytosol_10] + MNXM1107769 [cytosol_10] | several | - | HLX51_01870 and HLX51_01875 | -
MNXR100647_c10 | H+-e0 [extracellular space] + MNXM1107769 [cytosol_10] → L-Histidine-e0 [extracellular space] + MNXM1 [cytosol_10] | several | - | HLX51_13625 | -
MNXR145214_c10 | H+-e0 [extracellular space] + L-Histidine-e0 [extracellular space] → MNXM1 [cytosol_10] + MNXM1107769 [cytosol_10] | several | - | HLX51_03375 or HLX51_03980 or HLX51_06325 or HLX51_08350 or HLX51_08415 or HLX51_09190 or HLX51_11220 | -
MNXR145214_c10_r | MNXM1 [cytosol_10] + MNXM1107769 [cytosol_10] → H+-e0 [extracellular space] + L-Histidine-e0 [extracellular space] | several | - | HLX51_03785 or HLX51_09445 | -
MNXR100644_c5 | L-Histidine-e0 [extracellular space] + H2O [cytosol_5] + MNXM3 [cytosol_5] → MNXM1 [cytosol_5] + MNXM9 [cytosol_5] + MNXM40333 [cytosol_5] + MNXM1107769 [cytosol_5] | several | - | HLX47_RS03625 | -
MNXR100647_c5 | H+-e0 [extracellular space] + MNXM1107769 [cytosol_5] → L-Histidine-e0 [extracellular space] + MNXM1 [cytosol_5] | several | - | HLX47_RS09860 or HLX47_RS09865 | -
MNXR145214_c5 | H+-e0 [extracellular space] + L-Histidine-e0 [extracellular space] → MNXM1 [cytosol_5] + MNXM1107769 [cytosol_5] | several | - | HLX47_RS12335 | -
MNXR145214_c5_r | MNXM1 [cytosol_5] + MNXM1107769 [cytosol_5] → H+-e0 [extracellular space] + L-Histidine-e0 [extracellular space] | several | - | HLX47_RS06920 or HLX47_RS12600 | -
MNXR100644_c12 | L-Histidine-e0 [extracellular space] + H2O [cytosol_12] + MNXM3 [cytosol_12] → MNXM1 [cytosol_12] + MNXM9 [cytosol_12] + MNXM40333 [cytosol_12] + MNXM1107769 [cytosol_12] | several | - | HLV32_RS11940 | -
MNXR100647_c12 | H+-e0 [extracellular space] + MNXM1107769 [cytosol_12] → L-Histidine-e0 [extracellular space] + MNXM1 [cytosol_12] | several | - | HLV32_RS00525 or HLV32_RS01995 or HLV32_RS04315 or HLV32_RS06300 or HLV32_RS06910 or HLV32_RS07935 or HLV32_RS08205 or HLV32_RS10980 or HLV32_RS11335 or HLV32_RS11835 | -
MNXR145214_c12 | H+-e0 [extracellular space] + L-Histidine-e0 [extracellular space] → MNXM1 [cytosol_12] + MNXM1107769 [cytosol_12] | several | - | HLV32_RS06740 or HLV32_RS11170 or HLV32_RS11150 | -
MNXR145214_c12_r | MNXM1 [cytosol_12] + MNXM1107769 [cytosol_12] → H+-e0 [extracellular space] + L-Histidine-e0 [extracellular space] | several | - | HLV32_RS07390 or HLV32_RS08075 | -
MNXR100644_c13 | L-Histidine-e0 [extracellular space] + MNXM3 [cytosol_13] + H2O [cytosol_13] → MNXM1 [cytosol_13] + MNXM40333 [cytosol_13] + MNXM9 [cytosol_13] + MNXM1107769 [cytosol_13] | several | - | HLV40_RS03540 or HLV40_RS06855 or HLV40_RS09775 or HLV40_RS09475 or HLV40_RS14625 | -
MNXR100647_c13 | H+-e0 [extracellular space] + MNXM1107769 [cytosol_13] → L-Histidine-e0 [extracellular space] + MNXM1 [cytosol_13] | several | - | HLV40_RS14940 | -
MNXR145214_c13 | H+-e0 [extracellular space] + L-Histidine-e0 [extracellular space] → MNXM1 [cytosol_13] + MNXM1107769 [cytosol_13] | several | - | HLV40_RS05705 or HLV40_RS11835 | -
MNXR145214_c13_r | MNXM1 [cytosol_13] + MNXM1107769 [cytosol_13] → H+-e0 [extracellular space] + L-Histidine-e0 [extracellular space] | several | - | HLV40_RS03290 or HLV40_RS03985 | -
MNXR100644_c1 | L-Histidine-e0 [extracellular space] + H2O [cytosol_1] + MNXM3 [cytosol_1] → MNXM1 [cytosol_1] + MNXM9 [cytosol_1] + MNXM40333 [cytosol_1] + MNXM1107769 [cytosol_1] | several | - | HLX43_07665 | -
MNXR100647_c1 | H+-e0 [extracellular space] + MNXM1107769 [cytosol_1] → L-Histidine-e0 [extracellular space] + MNXM1 [cytosol_1] | several | - | HLX43_04695 | -
MNXR145214_c1 | H+-e0 [extracellular space] + L-Histidine-e0 [extracellular space] → MNXM1 [cytosol_1] + MNXM1107769 [cytosol_1] | several | - | HLX43_03580 or HLX43_05125 or HLX43_07665 or HLX43_09250 or HLX43_10595 or HLX43_15105 or HLX43_09645 | -
MNXR145214_c1_r | MNXM1 [cytosol_1] + MNXM1107769 [cytosol_1] → H+-e0 [extracellular space] + L-Histidine-e0 [extracellular space] | several | - | HLX43_03580 or HLX43_05125 or HLX43_07665 or HLX43_09250 or HLX43_10595 or HLX43_15105 or HLX43_08115 | -
Arginine symporter | H+-e0 [extracellular space] + L-Arginine-e0 [extracellular space] → H+-c0 [c 8] + L-Arginine-c0 [c 8] | several | - | HLX50_01035 or HLX50_03260 or HLX50_03455 or HLX50_14990 or HLX50_20295 or HLX50_22670 or HLX50_09545 or HLX50_10095 or HLX50_22520 | -
Deoxycholate transporter | H+-c0 [c 8] + Deoxycholate-c0 [c 8] → H+-e0 [extracellular space] + Deoxycholate-e0 [extracellular space] | several | - | - | -
L-lysine transport out via proton antiport reversible | L-Lysine-c0 [c 8] + H+-e0 [extracellular space] → H+-c0 [c 8] + L-Lysine-e0 [extracellular space] | several | - | HLX50_01035 or HLX50_03260 or HLX50_03455 or HLX50_14990 or HLX50_20295 or HLX50_22670 or HLX50_09545 or HLX50_10095 or HLX50_22520 | -
ATP phosphohydrolase (polar-amino-acid-importing) | ATP-c0 [c 8] + H2O-c0 [c 8] + L-Lysine-e0 [extracellular space] → H+-c0 [c 8] + L-Lysine-c0 [c 8] + ADP-c0 [c 8] + Phosphate-c0 [c 8] | several | - | HLX50_03125 | -
Lysine transporter | H+-c0 [c 8] + L-Lysine-c0 [c 8] → H+-e0 [extracellular space] + L-Lysine-e0 [extracellular space] | several | - | HLX50_05355 or HLX50_09775 or HLX50_10420 or HLX50_18945 or HLX50_19225 | -
Lysine transporter | H+-e0 [extracellular space] + L-Lysine-e0 [extracellular space] → H+-c0 [c 8] + L-Lysine-c0 [c 8] | several | - | HLX50_19120 | -
h2s transport (periplasm) | H+-c0 [c 8] + H2S-c0 [c 8] → H+-e0 [extracellular space] + H2S-e0 [extracellular space] | several | - | - | -
h2s transport (periplasm) | H+-e0 [extracellular space] + H2S-e0 [extracellular space] → H+-c0 [c 8] + H2S-c0 [c 8] | several | - | - | -
MNXM124865 transport by diffusion | H2S-c0 [c 8] → H2S-e0 [extracellular space] | several | - | - | -
MNXR100494_c2_r | H+-e0 [extracellular space] + H2S-e0 [extracellular space] → MNXM1 [cytosol_2] + MNXM124865 [cytosol_2] | several | - | - | -
MNXR100494_c2 | MNXM1 [cytosol_2] + MNXM124865 [cytosol_2] → H+-e0 [extracellular space] + H2S-e0 [extracellular space] | several | - | - | -
MNXR100494_c3_r | H+-e0 [extracellular space] + H2S-e0 [extracellular space] → MNXM1 [cytosol_3] + MNXM124865 [cytosol_3] | several | - | - | -
MNXR100494_c3 | MNXM1 [cytosol_3] + MNXM124865 [cytosol_3] → H+-e0 [extracellular space] + H2S-e0 [extracellular space] | several | - | - | -
MNXR100494_c9_r | H+-e0 [extracellular space] + H2S-e0 [extracellular space] → MNXM1 [cytosol_9] + MNXM124865 [cytosol_9] | several | - | - | -
MNXR100494_c9 | MNXM1 [cytosol_9] + MNXM124865 [cytosol_9] → H+-e0 [extracellular space] + H2S-e0 [extracellular space] | several | - | - | -
MNXR100494_c4_r | H+-e0 [extracellular space] + H2S-e0 [extracellular space] → MNXM1 [cytosol_4] + MNXM124865 [cytosol_4] | several | - | - | -
MNXR100494_c4 | MNXM1 [cytosol_4] + MNXM124865 [cytosol_4] → H+-e0 [extracellular space] + H2S-e0 [extracellular space] | several | - | - | -
MNXR100494_c11_r | H+-e0 [extracellular space] + H2S-e0 [extracellular space] → MNXM1 [cytosol_11] + MNXM124865 [cytosol_11] | several | - | - | -
MNXR100494_c11 | MNXM1 [cytosol_11] + MNXM124865 [cytosol_11] → H+-e0 [extracellular space] + H2S-e0 [extracellular space] | several | - | HRD57_10735 or HRD57_10005 | -
MNXR100494_c7_r | H+-e0 [extracellular space] + H2S-e0 [extracellular space] → MNXM1 [cytosol_7] + MNXM124865 [cytosol_7] | several | - | - | -
MNXR100494_c7 | MNXM1 [cytosol_7] + MNXM124865 [cytosol_7] → H+-e0 [extracellular space] + H2S-e0 [extracellular space] | several | - | - | -
MNXR100494_c6_r | H+-e0 [extracellular space] + H2S-e0 [extracellular space] → MNXM1 [cytosol_6] + MNXM124865 [cytosol_6] | several | - | - | -
MNXR100494_c6 | MNXM1 [cytosol_6] + MNXM124865 [cytosol_6] → H+-e0 [extracellular space] + H2S-e0 [extracellular space] | several | - | - | -
MNXR100494_c14_r | H+-e0 [extracellular space] + H2S-e0 [extracellular space] → MNXM1 [cytosol_14] + MNXM124865 [cytosol_14] | several | - | - | -
MNXR100494_c14 | MNXM1 [cytosol_14] + MNXM124865 [cytosol_14] → H+-e0 [extracellular space] + H2S-e0 [extracellular space] | several | - | - | -
MNXR100494_c10_r | H+-e0 [extracellular space] + H2S-e0 [extracellular space] → MNXM1 [cytosol_10] + MNXM124865 [cytosol_10] | several | - | - | -
MNXR100494_c10 | MNXM1 [cytosol_10] + MNXM124865 [cytosol_10] → H+-e0 [extracellular space] + H2S-e0 [extracellular space] | several | - | - | -
MNXR100494_c5_r | H+-e0 [extracellular space] + H2S-e0 [extracellular space] → MNXM1 [cytosol_5] + MNXM124865 [cytosol_5] | several | - | - | -
MNXR100494_c5 | MNXM1 [cytosol_5] + MNXM124865 [cytosol_5] → H+-e0 [extracellular space] + H2S-e0 [extracellular space] | several | - | - | -
MNXR100494_c12_r | H+-e0 [extracellular space] + H2S-e0 [extracellular space] → MNXM1 [cytosol_12] + MNXM124865 [cytosol_12] | several | - | - | -
MNXR100494_c12 | MNXM1 [cytosol_12] + MNXM124865 [cytosol_12] → H+-e0 [extracellular space] + H2S-e0 [extracellular space] | several | - | - | -
MNXR100494_c13_r | H+-e0 [extracellular space] + H2S-e0 [extracellular space] → MNXM1 [cytosol_13] + MNXM124865 [cytosol_13] | several | - | - | -
MNXR100494_c13 | MNXM1 [cytosol_13] + MNXM124865 [cytosol_13] → H+-e0 [extracellular space] + H2S-e0 [extracellular space] | several | - | - | -
MNXR100494_c1_r | H+-e0 [extracellular space] + H2S-e0 [extracellular space] → MNXM1 [cytosol_1] + MNXM124865 [cytosol_1] | several | - | - | -
MNXR100494_c1 | MNXM1 [cytosol_1] + MNXM124865 [cytosol_1] → H+-e0 [extracellular space] + H2S-e0 [extracellular space] | several | - | - | -
Inorganic phosphate transporter | 2 H+-e0 [extracellular space] + Phosphate-e0 [extracellular space] → 2 H+-c0 [c 8] + Phosphate-c0 [c 8] | several | - | HLX50_01035 or HLX50_03260 or HLX50_03455 or HLX50_14990 or HLX50_20295 or HLX50_22670 or HLX50_09545 or HLX50_10095 or HLX50_22520 | -
TRANS-RXNBWI-115637.ce.maizeexp.GLT_GLT | H+-c0 [c 8] + L-Glutamate-c0 [c 8] → H+-e0 [extracellular space] + L-Glutamate-e0 [extracellular space] | several | - | HLX50_02960 or HLX50_04960 or HLX50_10990 | -
pyruvate reversible transport via proton symport | H+-e0 [extracellular space] + Pyruvate-e0 [extracellular space] → H+-c0 [c 8] + Pyruvate-c0 [c 8] | several | - | HLX50_00170 or HLX50_06375 or HLX50_09565 or HLX50_12425 | -
Arginine symporter | H+-c0 [c 8] + L-Arginine-c0 [c 8] → H+-e0 [extracellular space] + L-Arginine-e0 [extracellular space] | several | - | - | -
acetate reversible transport via proton symport | H+-e0 [extracellular space] + Acetate-e0 [extracellular space] → H+-c0 [c 8] + Acetate-c0 [c 8] | several | - | HLX50_23170 | -
Inorganic phosphate transporter | 2 H+-c0 [c 8] + Phosphate-c0 [c 8] → 2 H+-e0 [extracellular space] + Phosphate-e0 [extracellular space] | several | - | HLX50_07335 or HLX50_12670 or HLX50_21430 | -
Transport of a-ketoglutarate, extracellular | 2 H+-e0 [extracellular space] + 2-Oxoglutarate-e0 [extracellular space] → 2 H+-c0 [c 8] + 2-Oxoglutarate-c0 [c 8] | several | - | HLX50_23170 | -
pyruvate reversible transport via proton symport | H+-c0 [c 8] + Pyruvate-c0 [c 8] → H+-e0 [extracellular space] + Pyruvate-e0 [extracellular space] | several | - | HLX50_12035 | -
TRANS-RXNBWI-115637.ce.maizeexp.L-ALPHA-ALANINE_L-ALPHA-ALANINE | H+-e0 [extracellular space] + L-Alanine-e0 [extracellular space] → H+-c0 [c 8] + L-Alanine-c0 [c 8] | several | - | HLX50_19340 | -
Alanine-Sodium symporter | L-Alanine-c0 [c 8] + Na+-c0 [c 8] → L-Alanine-e0 [extracellular space] + Na+-e0 [extracellular space] | several | - | HLX50_07335 or HLX50_19340 or HLX50_21430 or HLX50_21555 | -
Alanine-Sodium symporter | L-Alanine-e0 [extracellular space] + Na+-e0 [extracellular space] → L-Alanine-c0 [c 8] + Na+-c0 [c 8] | several | - | HLX50_01035 or HLX50_03260 or HLX50_03455 or HLX50_14990 or HLX50_20295 or HLX50_22670 or HLX50_04290 | -
TRANS-RXNBWI-115637.ce.maizeexp.L-ALPHA-ALANINE_L-ALPHA-ALANINE | H+-c0 [c 8] + L-Alanine-c0 [c 8] → H+-e0 [extracellular space] + L-Alanine-e0 [extracellular space] | several | - | HLX50_03305 | -
L-alanine transport via ABC system (periplasm) | ATP-c0 [c 8] + H2O-c0 [c 8] + L-Alanine-e0 [extracellular space] → H+-c0 [c 8] + L-Alanine-c0 [c 8] + ADP-c0 [c 8] + Phosphate-c0 [c 8] | several | - | HLX50_04290 | -
acetate reversible transport via proton symport | H+-c0 [c 8] + Acetate-c0 [c 8] → H+-e0 [extracellular space] + Acetate-e0 [extracellular space] | several | - | HLX50_21825 | -
L-arabinose transport via proton symport | H+-e0 [extracellular space] + L-Arabinose-e0 [extracellular space] → H+-c0 [c 8] + L-Arabinose-c0 [c 8] | several | - | HLX50_02960 or HLX50_11120 | -
Transport of a-ketoglutarate, extracellular | 2 H+-c0 [c 8] + 2-Oxoglutarate-c0 [c 8] → 2 H+-e0 [extracellular space] + 2-Oxoglutarate-e0 [extracellular space] | several | - | HLX50_02140 | -
TRANS-RXNBWI-115637.ce.maizeexp.ASN_ASN | H+-e0 [extracellular space] + L-Asparagine-e0 [extracellular space] → H+-c0 [c 8] + L-Asparagine-c0 [c 8] | several | - | HLX50_04295 | -
L-asparagine transport in via proton antiport (vacuolar) | L-Asparagine-c0 [c 8] + H+-e0 [extracellular space] → H+-c0 [c 8] + L-Asparagine-e0 [extracellular space] | several | - | HLX50_12235 | -
L-asparagine transport via ABC system (periplasm) | ATP-c0 [c 8] + H2O-c0 [c 8] + L-Asparagine-e0 [extracellular space] → H+-c0 [c 8] + L-Asparagine-c0 [c 8] + ADP-c0 [c 8] + Phosphate-c0 [c 8] | several | - | HLX50_04290 | -
TRANS-RXNBWI-115637.ce.maizeexp.ASN_ASN | H+-c0 [c 8] + L-Asparagine-c0 [c 8] → H+-e0 [extracellular space] + L-Asparagine-e0 [extracellular space] | several | - | HLX50_09770 or HLX50_23190 | -
MNXR192404_c2 | H+-e0 [extracellular space] + L-Asparagine-e0 [extracellular space] → MNXM1 [cytosol_2] + MNXM1107821 [cytosol_2] | several | - | HLX44_RS02045 or HLX44_RS01705 or HLX44_RS02480 or HLX44_RS10895 or HLX44_RS15315 or HLX44_RS15345 or HLX44_RS17770 or HLX44_RS18100 | -
MNXR96067_c2 | H+-e0 [extracellular space] + MNXM1107821 [cytosol_2] → L-Asparagine-e0 [extracellular space] + MNXM1 [cytosol_2] | several | - | HLX44_RS13015 or HLX44_RS17515 | -
MNXR96065_c2 | L-Asparagine-e0 [extracellular space] + H2O [cytosol_2] + MNXM3 [cytosol_2] → MNXM1 [cytosol_2] + MNXM9 [cytosol_2] + MNXM40333 [cytosol_2] + MNXM1107821 [cytosol_2] | several | - | HLX44_RS09025 or HLX44_RS11055 | -
MNXR192404_c2_r | MNXM1 [cytosol_2] + MNXM1107821 [cytosol_2] → H+-e0 [extracellular space] + L-Asparagine-e0 [extracellular space] | several | - | HLX44_RS05395 or HLX44_RS05040 or HLX44_RS06465 or HLX44_RS06100 or HLX44_RS06960 or HLX44_RS08645 or HLX44_RS14115 or HLX44_RS18670 | -
MNXR192404_c3 | H+-e0 [extracellular space] + L-Asparagine-e0 [extracellular space] → MNXM1 [cytosol_3] + MNXM1107821 [cytosol_3] | several | - | HLX45_02420 or HLX45_13480 or HLX45_14905 | -
MNXR96067_c3 | H+-e0 [extracellular space] + MNXM1107821 [cytosol_3] → L-Asparagine-e0 [extracellular space] + MNXM1 [cytosol_3] | several | - | HLX45_09885 or HLX45_11530 or HLX45_11535 | -
MNXR96065_c3 | L-Asparagine-e0 [extracellular space] + H2O [cytosol_3] + MNXM3 [cytosol_3] → MNXM1 [cytosol_3] + MNXM9 [cytosol_3] + MNXM40333 [cytosol_3] + MNXM1107821 [cytosol_3] | several | - | HLX45_07505 | -
MNXR192404_c3_r | MNXM1 [cytosol_3] + MNXM1107821 [cytosol_3] → H+-e0 [extracellular space] + L-Asparagine-e0 [extracellular space] | several | - | HLX45_05535 or HLX45_06190 or HLX45_14905 | -
MNXR192404_c4 | H+-e0 [extracellular space] + L-Asparagine-e0 [extracellular space] → MNXM1 [cytosol_4] + MNXM1107821 [cytosol_4] | several | - | HLX46_RS01900 or HLX46_RS05905 or HLX46_RS06980 or HLX46_RS10190 or HLX46_RS12545 | -
MNXR96067_c4 | H+-e0 [extracellular space] + MNXM1107821 [cytosol_4] → L-Asparagine-e0 [extracellular space] + MNXM1 [cytosol_4] | several | - | HLX46_RS00945 | -
MNXR96065_c4 | L-Asparagine-e0 [extracellular space] + H2O [cytosol_4] + MNXM3 [cytosol_4] → MNXM1 [cytosol_4] + MNXM9 [cytosol_4] + MNXM40333 [cytosol_4] + MNXM1107821 [cytosol_4] | several | - | HLX46_RS04000 | -
MNXR192404_c4_r | MNXM1 [cytosol_4] + MNXM1107821 [cytosol_4] → H+-e0 [extracellular space] + L-Asparagine-e0 [extracellular space] | several | - | HLX46_RS00860 | -
MNXR96065_c11 | L-Asparagine-e0 [extracellular space] + H2O [cytosol_11] + MNXM3 [cytosol_11] → MNXM1 [cytosol_11] + MNXM40333 [cytosol_11] + MNXM9 [cytosol_11] + MNXM1107821 [cytosol_11] | several | - | HRD57_09705 | -
MNXR100825_e11 | L-Isoleucine-e0 [extracellular space] + MNXM1 [cytosol_11] → H+-e0 [extracellular space] + MNXM728337 [cytosol_11] | several | - | HRD57_05055 | -
Transport of dicarboxylates, extracellular | 2 H+-e0 [extracellular space] + Fumarate-e0 [extracellular space] → 2 H+-c0 [c 8] + Fumarate-c0 [c 8] | several | - | HLX50_12750 | -
L-arabinose transport via proton symport | H+-c0 [c 8] + L-Arabinose-c0 [c 8] → H+-e0 [extracellular space] + L-Arabinose-e0 [extracellular space] | several | - | HLX50_21825 | -
D-galactose transport in via proton symport | H+-e0 [extracellular space] + Galactose-e0 [extracellular space] → H+-c0 [c 8] + Galactose-c0 [c 8] | several | - | HLX50_11315 | -
D-galactose transport in via proton symport | H+-c0 [c 8] + Galactose-c0 [c 8] → H+-e0 [extracellular space] + Galactose-e0 [extracellular space] | several | - | HLX50_20540 | -
D-galactose transport via ABC system | ATP-c0 [c 8] + H2O-c0 [c 8] + Galactose-e0 [extracellular space] → H+-c0 [c 8] + Galactose-c0 [c 8] + ADP-c0 [c 8] + Phosphate-c0 [c 8] | several | - | HLX50_01050 or HLX50_22975 | -
Transport of dicarboxylates, extracellular | 2 H+-c0 [c 8] + Fumarate-c0 [c 8] → 2 H+-e0 [extracellular space] + Fumarate-e0 [extracellular space] | several | - | HLX50_00165 | -
D-gluconate transport via proton symport, reversible | H+-e0 [extracellular space] + GLCN-e0 [extracellular space] → H+-c0 [c 8] + GLCN-c0 [c 8] | several | - | HLX50_03260 or HLX50_14990 or HLX50_20295 or HLX50_22670 | -
D-gluconate transport via proton symport, reversible | H+-c0 [c 8] + GLCN-c0 [c 8] → H+-e0 [extracellular space] + GLCN-e0 [extracellular space] | several | - | HLX50_11675 and HLX50_11670 and HLX50_22645 | -
D-glucose transport in via proton symport | H+-e0 [extracellular space] + D-Glucose-e0 [extracellular space] → H+-c0 [c 8] + D-Glucose-c0 [c 8] | several | - | (HLX50_10840 and (HLX50_19935 or HLX50_19980) and HLX50_19950 and HLX50_19970) or HLX50_22555 | -
Glycine betaine transport via proton symport, reversible | H+-c0 [c 8] + BET-c0 [c 8] → H+-e0 [extracellular space] + BET-e0 [extracellular space] | several | - | HLX50_02640 | -
Glycine betaine transport via proton symport, reversible | H+-e0 [extracellular space] + BET-e0 [extracellular space] → H+-c0 [c 8] + BET-c0 [c 8] | several | - | HLX50_07520 | -
TRANS-RXNBWI-115637.ce.maizeexp.GLY_GLY | H+-c0 [c 8] + Glycine-c0 [c 8] → H+-e0 [extracellular space] + Glycine-e0 [extracellular space] | several | - | - | -
TRANS-RXNBWI-115637.ce.maizeexp.GLY_GLY | H+-e0 [extracellular space] + Glycine-e0 [extracellular space] → H+-c0 [c 8] + Glycine-c0 [c 8] | several | - | HLX50_04495 or HLX50_04930 or HLX50_19460 | -
Myo-inositol transporter 1 | H+-c0 [c 8] + L-Inositol-c0 [c 8] → H+-e0 [extracellular space] + L-Inositol-e0 [extracellular space] | several | - | HLX50_11730 | -
Myo-inositol transporter 1 | H+-e0 [extracellular space] + L-Inositol-e0 [extracellular space] → H+-c0 [c 8] + L-Inositol-c0 [c 8] | several | - | HLX50_06460 | -
Na+/myo-inositol symporter (periplasm) | L-Inositol-c0 [c 8] + Na+-c0 [c 8] → L-Inositol-e0 [extracellular space] + Na+-e0 [extracellular space] | several | - | HLX50_05355 or HLX50_09775 or HLX50_10420 or HLX50_18945 or HLX50_19225 | -
Na+/myo-inositol symporter (periplasm) | L-Inositol-e0 [extracellular space] + Na+-e0 [extracellular space] → L-Inositol-c0 [c 8] + Na+-c0 [c 8] | several | - | HLX50_22555 | -
Na(+)-transporting ATPase | Na+-c0 [c 8] + ATP-c0 [c 8] + H2O-c0 [c 8] → H+-c0 [c 8] + ADP-c0 [c 8] + Phosphate-c0 [c 8] + Na+-e0 [extracellular space] | several | - | HLX50_22175 | -
L-lactate reversible transport via proton symport | H+-c0 [c 8] + L-Lactate-c0 [c 8] → H+-e0 [extracellular space] + L-Lactate-e0 [extracellular space] | several | - | HLX50_21925 | -
L-lactate reversible transport via proton symport | H+-e0 [extracellular space] + L-Lactate-e0 [extracellular space] → H+-c0 [c 8] + L-Lactate-c0 [c 8] | several | - | HLX50_22410 | -
D-mannose transport in via proton symport | H+-c0 [c 8] + D-Mannose-c0 [c 8] → H+-e0 [extracellular space] + D-Mannose-e0 [extracellular space] | several | - | HLX50_10870 | -
D-mannose transport in via proton symport | H+-e0 [extracellular space] + D-Mannose-e0 [extracellular space] → H+-c0 [c 8] + D-Mannose-c0 [c 8] | several | - | HLX50_09160 | -
nitrite transport in via proton symport, reversible | H+-c0 [c 8] + Nitrite-c0 [c 8] → H+-e0 [extracellular space] + Nitrite-e0 [extracellular space] | several | - | HLX50_11675 and HLX50_11670 | -
nitrite transport in via proton symport, reversible | H+-e0 [extracellular space] + Nitrite-e0 [extracellular space] → H+-c0 [c 8] + Nitrite-c0 [c 8] | several | - | HLX50_11755 | -
nitrite transport out via proton antiport | Nitrite-c0 [c 8] + H+-e0 [extracellular space] → H+-c0 [c 8] + Nitrite-e0 [extracellular space] | several | - | HLX50_21825 | -
MNXR141845_c2 | Nitrite-e0 [extracellular space] + 2 MNXM1 [cytosol_2] + MNXM731962 [cytosol_2] → NO-e0 [extracellular space] + H2O-e0 [extracellular space] + MNXM731953 [cytosol_2] | several | - | HLX44_RS09760 | -
nitric oxide transport via diffusion (extracellular to periplasm) | NO-e0 [extracellular space] → NO-c0 [c 8] | several | - | - | -
nitric oxide transport via diffusion (extracellular to periplasm) | NO-c0 [c 8] → NO-e0 [extracellular space] | several | - | - | -
MNXR191150_c2_r | NO-e0 [extracellular space] → MNXM1107903 [cytosol_2] | several | - | - | -
MNXR191150_c2 | MNXM1107903 [cytosol_2] → NO-e0 [extracellular space] | several | - | - | -
MNXR191150_c3_r | NO-e0 [extracellular space] → MNXM1107903 [cytosol_3] | several | - | - | -
MNXR191150_c3 | MNXM1107903 [cytosol_3] → NO-e0 [extracellular space] | several | - | - | -
MNXR191150_c9_r | NO-e0 [extracellular space] → MNXM1107903 [cytosol_9] | several | - | - | -
MNXR191150_c9 | MNXM1107903 [cytosol_9] → NO-e0 [extracellular space] | several | - | - | -
MNXR191150_c4_r | NO-e0 [extracellular space] → MNXM1107903 [cytosol_4] | several | - | - | -
MNXR191150_c4 | MNXM1107903 [cytosol_4] → NO-e0 [extracellular space] | several | - | - | -
MNXR191150_c11_r | NO-e0 [extracellular space] → MNXM1107903 [cytosol_11] | several | - | - | -
MNXR191150_c11 | MNXM1107903 [cytosol_11] → NO-e0 [extracellular space] | several | - | HRD57_09705 | -
MNXR191150_c7_r | NO-e0 [extracellular space] → MNXM1107903 [cytosol_7] | several | - | - | -
MNXR191150_c7 | MNXM1107903 [cytosol_7] → NO-e0 [extracellular space] | several | - | - | -
MNXR191150_c6_r | NO-e0 [extracellular space] → MNXM1107903 [cytosol_6] | several | - | HLX48_RS01130 or HLX48_RS01630 or HLX48_RS01780 or HLX48_RS04010 or HLX48_RS04220 or HLX48_RS04615 or HLX48_RS04805 or HLX48_RS08190 or HLX48_RS08755 | -
MNXR191150_c6 | MNXM1107903 [cytosol_6] → NO-e0 [extracellular space] | several | - | - | -
MNXR191150_c14_r | NO-e0 [extracellular space] → MNXM1107903 [cytosol_14] | several | - | HLV39_RS00420 or HLV39_RS00495 or HLV39_RS05430 or HLV39_RS08530 or HLV39_RS12500 or HLV39_RS13475 or HLV39_RS13930 | -
MNXR191150_c14 | MNXM1107903 [cytosol_14] → NO-e0 [extracellular space] | several | - | - | -
MNXR191150_c10_r | NO-e0 [extracellular space] → MNXM1107903 [cytosol_10] | several | - | - | -
MNXR191150_c10 | MNXM1107903 [cytosol_10] → NO-e0 [extracellular space] | several | - | - | -
MNXR191150_c5_r | NO-e0 [extracellular space] → MNXM1107903 [cytosol_5] | several | - | - | -
MNXR191150_c5 | MNXM1107903 [cytosol_5] → NO-e0 [extracellular space] | several | - | - | -
MNXR191150_c12_r | NO-e0 [extracellular space] → MNXM1107903 [cytosol_12] | several | - | - | -
MNXR191150_c12 | MNXM1107903 [cytosol_12] → NO-e0 [extracellular space] | several | - | - | -
MNXR191150_c13_r | NO-e0 [extracellular space] → MNXM1107903 [cytosol_13] | several | - | - | -
MNXR191150_c13 | MNXM1107903 [cytosol_13] → NO-e0 [extracellular space] | several | - | - | -
MNXR191150_c1_r | NO-e0 [extracellular space] → MNXM1107903 [cytosol_1] | several | - | - | -
MNXR191150_c1 | MNXM1107903 [cytosol_1] → NO-e0 [extracellular space] | several | - | - | -
MNXR98641_c2 | H2O-e0 [extracellular space] → H2O [cytosol_2] | several | - | - | -
MNXR98641_c3 | H2O-e0 [extracellular space] → H2O [cytosol_3] | several | - | - | -
MNXR98641_c9 | H2O-e0 [extracellular space] → H2O [cytosol_9] | several | - | - | -
MNXR98641_c4 | H2O-e0 [extracellular space] → H2O [cytosol_4] | several | - | - | -
MNXR96438_e11_r | 2 Ca2+-e0 [extracellular space] + H2O-e0 [extracellular space] + MNXM3 [extracellular space] → H+-e0 [extracellular space] + Phosphate-e0 [extracellular space] + MNXM40333 [extracellular space] + 2 MNXM128 [cytosol_11] | several | - | HRD57_12720 | -
Arginine permease | H+-e0 [extracellular space] + Ornithine-e0 [extracellular space] → H+-c0 [c 8] + Ornithine-c0 [c 8] | several | - | HLX50_02140 | -
Arginine permease | H+-c0 [c 8] + Ornithine-c0 [c 8] → H+-e0 [extracellular space] + Ornithine-e0 [extracellular space] | several | - | HLX50_09250 | -
TRANS-RXNBWI-115637.ce.maizeexp.PRO_PRO | H+-e0 [extracellular space] + L-Proline-e0 [extracellular space] → H+-c0 [c 8] + L-Proline-c0 [c 8] | several | - | HLX50_03305 | -
Na+/Proline-L symporter | L-Proline-c0 [c 8] + Na+-c0 [c 8] → L-Proline-e0 [extracellular space] + Na+-e0 [extracellular space] | several | - | HLX50_02960 or HLX50_10990 | -
nonpolar-amino-acid-transporting ATPase | ATP-c0 [c 8] + H2O-c0 [c 8] + L-Proline-e0 [extracellular space] → H+-c0 [c 8] + L-Proline-c0 [c 8] + ADP-c0 [c 8] + Phosphate-c0 [c 8] | several | - | HLX50_02385 or HLX50_21220 or HLX50_22605 | -
TRANS-RXNBWI-115637.ce.maizeexp.PRO_PRO | H+-c0 [c 8] + L-Proline-c0 [c 8] → H+-e0 [extracellular space] + L-Proline-e0 [extracellular space] | several | - | HLX50_04265 | -
Na+/Proline-L symporter | L-Proline-e0 [extracellular space] + Na+-e0 [extracellular space] → L-Proline-c0 [c 8] + Na+-c0 [c 8] | several | - | HLX50_01035 or HLX50_03260 or HLX50_03455 or HLX50_14990 or HLX50_20295 or HLX50_22670 or HLX50_20085 or HLX50_22525 | -
phosphate Na+ symporter | 2 Na+-c0 [c 8] + Phosphate-c0 [c 8] → 2 Na+-e0 [extracellular space] + Phosphate-e0 [extracellular space] | several | - | HLX50_02800 or HLX50_12750 | -
phosphate Na+ symporter | 2 Na+-e0 [extracellular space] + Phosphate-e0 [extracellular space] → 2 Na+-c0 [c 8] + Phosphate-c0 [c 8] | several | - | HLX50_01035 or HLX50_03260 or HLX50_03455 or HLX50_14990 or HLX50_20295 or HLX50_22670 or HLX50_04290 | -
Na+ Glutamine symporter | Na+-c0 [c 8] + L-Glutamine-c0 [c 8] → Na+-e0 [extracellular space] + L-Glutamine-e0 [extracellular space] | several | - | HLX50_12750 | -
Na+ Glutamine symporter | Na+-e0 [extracellular space] + L-Glutamine-e0 [extracellular space] → Na+-c0 [c 8] + L-Glutamine-c0 [c 8] | several | - | HLX50_01035 or HLX50_03260 or HLX50_03455 or HLX50_14990 or HLX50_20295 or HLX50_22670 or HLX50_04290 | -
Na+/glutamate symport | Na+-c0 [c 8] + L-Glutamate-c0 [c 8] → Na+-e0 [extracellular space] + L-Glutamate-e0 [extracellular space] | several | - | HLX50_12750 | -
Na+/glutamate symport | Na+-e0 [extracellular space] + L-Glutamate-e0 [extracellular space] → Na+-c0 [c 8] + L-Glutamate-c0 [c 8] | several | - | HLX50_01035 or HLX50_03260 or HLX50_03455 or HLX50_14990 or HLX50_20295 or HLX50_22670 or HLX50_09545 or HLX50_10095 or HLX50_22520 | -
Na+/Acetate symport (periplasm) | Acetate-c0 [c 8] + Na+-c0 [c 8] → Acetate-e0 [extracellular space] + Na+-e0 [extracellular space] | several | - | HLX50_12750 | -
Na+/Acetate symport (periplasm) | Acetate-e0 [extracellular space] + Na+-e0 [extracellular space] → Acetate-c0 [c 8] + Na+-c0 [c 8] | several | - | HLX50_04975 or HLX50_10565 or HLX50_14695 or HLX50_15330 | -
MNXM26 transport by diffusion | Acetate-c0 [c 8] → Acetate-e0 [extracellular space] | several | - | - | -
MNXR95429_c2 | H+-e0 [extracellular space] + Acetate-e0 [extracellular space] → MNXM1 [cytosol_2] + MNXM26 [cytosol_2] | several | - | HLX44_RS02510 or HLX44_RS06045 or HLX44_RS06005 or HLX44_RS05960 | -
MNXR100951_c2 | K+-e0 [extracellular space] + MNXM1 [cytosol_2] → H+-e0 [extracellular space] + MNXM95 [cytosol_2] | several | - | HLX44_RS02170 or HLX44_RS03150 or HLX44_RS06580 or HLX44_RS11050 or HLX44_RS11795 or HLX44_RS12125 or HLX44_RS14405 or HLX44_RS16850 or HLX44_RS16775 or HLX44_RS19435 or HLX44_RS21960 or HLX44_RS16005 | -
L-rhamnose transport via proton symport | H+-e0 [extracellular space] + L-Rhamnose-e0 [extracellular space] → H+-c0 [c 8] + L-Rhamnose-c0 [c 8] | several | - | HLX50_04290 | -
L-rhamnose transport via proton symport | H+-c0 [c 8] + L-Rhamnose-c0 [c 8] → H+-e0 [extracellular space] + L-Rhamnose-e0 [extracellular space] | several | - | HLX50_07220 | -
sulfate transport in via proton symport | 2 H+-e0 [extracellular space] + Sulfate-e0 [extracellular space] → 2 H+-c0 [c 8] + Sulfate-c0 [c 8] | several | - | HLX50_21825 | -
sulfate transport in via proton symport | 2 H+-c0 [c 8] + Sulfate-c0 [c 8] → 2 H+-e0 [extracellular space] + Sulfate-e0 [extracellular space] | several | - | HLX50_07425 | -
Transport of succinate, extracellular | 2 H+-e0 [extracellular space] + Succinate-e0 [extracellular space] → 2 H+-c0 [c 8] + Succinate-c0 [c 8] | several | - | HLX50_06455 | -
Transport of succinate, extracellular | 2 H+-c0 [c 8] + Succinate-c0 [c 8] → 2 H+-e0 [extracellular space] + Succinate-e0 [extracellular space] | several | - | HLX50_21855 | -
TRANS-RXNBWI-115637.ce.maizeexp.TRP_TRP | H+-e0 [extracellular space] + L-Tryptophan-e0 [extracellular space] → H+-c0 [c 8] + L-Tryptophan-c0 [c 8] | several | - | HLX50_03305 | -
TRANS-RXNBWI-115637.ce.maizeexp.TRP_TRP | H+-c0 [c 8] + L-Tryptophan-c0 [c 8] → H+-e0 [extracellular space] + L-Tryptophan-e0 [extracellular space] | several | - | HLX50_07305 | -
D-xylose transport in via proton symport | H+-e0 [extracellular space] + Xylose-e0 [extracellular space] → H+-c0 [c 8] + Xylose-c0 [c 8] | several | - | HLX50_20470 | -
D-xylose transport in via proton symport | H+-c0 [c 8] + Xylose-c0 [c 8] → H+-e0 [extracellular space] + Xylose-e0 [extracellular space] | several | - | HLX50_09600 or HLX50_20965 | -
D-xylose transport via ABC system | ATP-c0 [c 8] + H2O-c0 [c 8] + Xylose-e0 [extracellular space] → H+-c0 [c 8] + Xylose-c0 [c 8] + ADP-c0 [c 8] + Phosphate-c0 [c 8] | several | - | HLX50_03260 or HLX50_14990 or HLX50_20295 or HLX50_22670 | -

Subsystem: Transport